Lysine biosynthesis in Bacteroides uniformis
Subsystem of 820.5511 (emmamglass/PATHGENN), a genome-scale metabolic model of Bacteroides uniformis. It holds 13 reactions and 16 genes.
The model file names no subsystems; reactions are grouped by the subsystem or pathway that their identifiers have in BiGG, VMH, KEGG or MetaCyc, so a group may be only a fragment of its pathway.
Gene identifiers with a prefix, such as bun:Bun01g_33610, appear to be sequence matches in KEGG and can belong to other species.

1. N6-(L-1,3-Dicarboxypropyl)-L-Lysine:Nad+ Oxidoreductase (L-Lysine-Forming), EC 1.5.1.7
   Saccharopine + H2O + NAD <=> L-Lysine + NADH + 2-Oxoglutarate + H+  (cytosol)
   Genes: bun:Bun01g_33610

2. 2-Aminoadipic Aminotransferase, EC 2.6.1.39
   L-2-Aminoadipate + 2-Oxoglutarate <=> 2-Oxoadipate + L-Glutamate  (cytosol)
   Genes: aoe:Clos_1183

3. N-Succinyl-L-2,6-Diaminoheptanedioate:2-Oxoglutarate Amino-Transferase, EC 2.6.1.17
   2-Oxoglutarate + N-Succinyl-L-2,6-diaminopimelate <=> N-Succinyl-L-2-amino-6-oxopimelate + L-Glutamate  (cytosol)
   Genes: bun:Bun01g_03030

4. Ll-Dap Aminotransferase, EC 2.6.1.83
   2-Oxoglutarate + LL-2,6-Diaminopimelate => H2O + L-Glutamate + H+ + tetrahydrodipicolinate  (cytosol)
   Genes: bun:Bun01g_29260 or bun:Bun01g_00830

5. (S)-2,3,4,5-tetrahydropyridine-2,6-dicarboxylate:NAD(P)+ oxidoreductase, EC 1.3.1.26
   tetrahydrodipicolinate + NAD <=> Dihydrodipicolinate + NADH + H+  (cytosol)
   Genes: bun:Bun01g_09380

6. (S)-2,3,4,5-tetrahydropyridine-2,6-dicarboxylate:NAD(P)+ oxidoreductase, EC 1.3.1.26
   NADP + tetrahydrodipicolinate <=> NADPH + H+ + Dihydrodipicolinate  (cytosol)
   Genes: bun:Bun01g_09380

7. Acetyl-CoA:L-2,3,4,5-tetrahydrodipicolinate N2-acetyltransferase, EC 2.3.1.89
   H2O + Acetyl-CoA + tetrahydrodipicolinate <=> L-2-Acetamido-6-oxopimelate + CoA  (cytosol)
   Genes: fri:FraEuI1c_6084

8. N-Succinyl-LL-2,6-diaminoheptanedioate amidohydrolase, EC 3.5.1.18
   N-Succinyl-L-2,6-diaminopimelate + H2O <=> LL-2,6-Diaminopimelate + Succinate  (cytosol)
   Genes: sda:GGS_0373

9. DAPE, EC 5.1.1.7
   LL-2,6-Diaminopimelate <=> meso-2,6-Diaminopimelate  (cytosol)
   Genes: bun:Bun01g_29250

10. Udp-N-Acetylmuramoyl-L-Alanyl-D-Glutamate:(L)-Meso-2,6-Diaminoheptanedioate Gamma-Ligase (Adp-Forming), EC 6.3.2.13
   UDP-N-acetylmuramoyl-L-alanyl-D-glutamate + ATP + meso-2,6-Diaminopimelate => UDP-N-acetylmuramoyl-L-alanyl-D-gamma-glutamyl-meso-2-6-diaminopimelate + ADP + Phosphate + H+  (cytosol)
   Genes: bun:Bun01g_04440

11. UDP-N-acetylmuramoyl-L-alanyl-D-glutamyl-meso-2,6-diaminopimeloyl-D-alanyl-D-alanine synthetase, EC 6.3.2.10, 6.3.2.15
   UDP-N-acetylmuramoyl-L-alanyl-D-gamma-glutamyl-meso-2-6-diaminopimelate + ATP + Ala-Ala <=> ADP + Phosphate + H+ + UDP-N-acetylmuramoyl-L-alanyl-D-glutamyl-6-carboxy-L-lysyl-D-alanyl- D-alanine  (cytosol)
   Genes: hmo:HM1_1592 or mmc:Mmcs_4665 or net:Neut_0908 or bun:Bun01g_03490

12. DAP-decarboxylase, EC 4.1.1.20
   H+ + meso-2,6-Diaminopimelate => CO2 + L-Lysine  (cytosol)
   Genes: bun:Bun01g_31420

13. meso-2,6-diaminoheptanedioate:NADP+ oxidoreductase (deaminating), EC 1.4.1.16
   H2O + NADP + meso-2,6-Diaminopimelate <=> L-2-Amino-6-oxopimelate + NADPH + NH3 + H+  (cytosol)
   Genes: bun:Bun01g_37060